lista-GEM (LabFisUFV/lista-GEM): Gluconeogenesis
Organism: an organism or community that the file does not name
64 reactions and 55 genes.
The model file names no subsystems; reactions are grouped by the subsystem or pathway that their identifiers have in BiGG, VMH, KEGG or MetaCyc, so a group may be only a fragment of its pathway.

1. 3-methyl-2-oxobutanoate decarboxylase (r_0062), EC 4.1.1.-, 4.1.1.1, 4.1.1.43, 4.1.1.74
   3-methyl-2-oxobutanoate + H+ => carbon dioxide + isobutyraldehyde  (cytoplasm)
   Genes: ODQ73413.1
   Note: Included by getModelFromHomology

2. aldehyde dehydrogenase (isobutyl alcohol, NAD) (r_0182), EC 1.1.1.-, 1.1.1.1, 1.1.1.284
   H+ + isobutyraldehyde + NADH => isobutanol + NAD  (cytoplasm)
   Genes: ODQ68773.1 or ODQ69736.1 or ODQ73546.1
   Note: Included by getModelFromHomology

3. aldehyde dehydrogenase (isobutyl alcohol, NADP) (r_0184), EC 1.1.1.2
   H+ + isobutyraldehyde + NADPH => isobutanol + NADP(+)  (cytoplasm)
   Genes: ODQ69668.1 or ODQ70217.1 or ODQ70557.1 or ODQ71050.1 or ODQ71243.1 or ODQ72826.1
   Note: Included by getModelFromHomology

4. aldehyde dehydrogenase (acetaldehyde, NADP) (r_0173), EC 1.2.1.4
   acetaldehyde + H2O + NADP(+) => acetate + 2 H+ + NADPH  (cytoplasm)
   Genes: ODQ69191.1 or ODQ69510.1 or ODQ70419.1 or ODQ72007.1 or ODQ73381.1 or ODQ75322.1
   Note: Included by getModelFromHomology

5. acetyl-CoA synthetase (r_0112), EC 6.2.1.1
   acetate + ATP + coenzyme A => acetyl-CoA + AMP + diphosphate  (cytoplasm)
   Genes: ODQ74542.1
   Note: Included by getModelFromHomology

6. aldehyde dehydrogenase (indole-3-acetaldehyde, NADP) (r_0177), EC 1.2.1.4
   H2O + indol-3-ylacetaldehyde + NADP(+) => 2 H+ + indole-3-acetate + NADPH  (cytoplasm)
   Genes: ODQ69191.1 or ODQ69510.1 or ODQ70419.1 or ODQ72007.1 or ODQ73381.1 or ODQ75322.1
   Note: Included by getModelFromHomology

7. 3-methyl-2-oxopentanoate decarboxylase (r_0064), EC 4.1.1.-, 4.1.1.1, 4.1.1.43, 4.1.1.74
   (S)-3-methyl-2-oxopentanoate + H+ => 2-methylbutanal + carbon dioxide  (cytoplasm)
   Genes: ODQ73413.1
   Note: Included by getModelFromHomology

8. aldehyde dehydrogenase (2-methylbutanol, NAD) (r_0166), EC 1.1.1.-, 1.1.1.1, 1.1.1.284
   2-methylbutanal + H+ + NADH => 2-methylbutanol + NAD  (cytoplasm)
   Genes: ODQ68773.1 or ODQ69736.1 or ODQ73546.1
   Note: Included by getModelFromHomology

9. aldehyde dehydrogenase (2-methylbutanol, NADP) (r_0168), EC 1.1.1.-, 1.1.1.2
   2-methylbutanal + H+ + NADPH => 2-methylbutanol + NADP(+)  (cytoplasm)
   Genes: ODQ68886.1 or ODQ69053.1 or ODQ69668.1 or ODQ70211.1 or ODQ70217.1 or ODQ70557.1 or ODQ70901.1 or ODQ71050.1 or ODQ71243.1 or ODQ71493.1 or ODQ71580.1 or ODQ72826.1 or ODQ73518.1 or ODQ74579.1 or ODQ75295.1 or ODQ76080.1
   Note: Included by getModelFromHomology

10. 4-methyl-2-oxopentanoate decarboxylase (r_0072), EC 4.1.1.-
   4-methyl-2-oxopentanoate + H+ => 3-methylbutanal + carbon dioxide  (cytoplasm)
   Genes: ODQ73413.1
   Note: Included by getModelFromHomology

11. aldehyde dehydrogenase (isoamyl alcohol, NAD) (r_0179), EC 1.1.1.-, 1.1.1.1, 1.1.1.284
   3-methylbutanal + H+ + NADH => isoamylol + NAD  (cytoplasm)
   Genes: ODQ68773.1 or ODQ69736.1 or ODQ73546.1
   Note: Included by getModelFromHomology

12. aldehyde dehydrogenase (isoamyl alcohol, NADP) (r_0181), EC 1.1.1.2
   3-methylbutanal + H+ + NADPH => isoamylol + NADP(+)  (cytoplasm)
   Genes: ODQ69668.1 or ODQ70217.1 or ODQ70557.1 or ODQ71050.1 or ODQ71243.1 or ODQ72826.1
   Note: Included by getModelFromHomology

13. acetyl-CoA synthetase nuclear (r_0114), EC 6.2.1.1
   acetate + ATP + coenzyme A => acetyl-CoA + AMP + diphosphate  (nucleus)
   Genes: ODQ74542.1
   Note: Included by getModelFromHomology

14. mitochondrial alcohol dehydrogenase (r_0165), EC 1.1.1.1
   acetaldehyde + H+ + NADH => ethanol + NAD  (mitochondrion)
   Genes: ODQ68773.1 or ODQ69736.1
   Note: Included by getModelFromHomology

15. aldehyde dehydrogenase (2-methylbutanol, NAD) (r_0167), EC 1.1.1.1
   2-methylbutanal + H+ + NADH => 2-methylbutanol + NAD  (mitochondrion)
   Genes: ODQ68773.1 or ODQ69736.1
   Note: Included by getModelFromHomology

16. aldehyde dehydrogenase (2-phenylethanol, NAD) (r_0169), EC 1.1.1.-, 1.1.1.1, 1.1.1.284
   H+ + NADH + phenylacetaldehyde => 2-phenylethanol + NAD  (cytoplasm)
   Genes: ODQ68773.1 or ODQ69736.1 or ODQ73546.1
   Note: Included by getModelFromHomology

17. aldehyde dehydrogenase (2-phenylethanol, NAD) (r_0170), EC 1.1.1.1
   H+ + NADH + phenylacetaldehyde => 2-phenylethanol + NAD  (mitochondrion)
   Genes: ODQ68773.1 or ODQ69736.1
   Note: Included by getModelFromHomology

18. aldehyde dehydrogenase (2-phenylethanol, NADP) (r_0171), EC 1.1.1.2
   H+ + NADPH + phenylacetaldehyde => 2-phenylethanol + NADP(+)  (cytoplasm)
   Genes: ODQ69668.1 or ODQ70217.1 or ODQ70557.1 or ODQ71050.1 or ODQ71243.1 or ODQ72826.1
   Note: Included by getModelFromHomology

19. aldehyde dehydrogenase (3-aminopropanal, NAD) (r_0172), EC 1.2.1.3
   3-aminopropanal + H2O + NAD => beta-alanine + 2 H+ + NADH  (cytoplasm)
   Genes: ODQ69191.1 or ODQ69510.1 or ODQ70419.1 or ODQ70788.1 or ODQ72007.1 or ODQ73381.1 or ODQ75322.1
   Note: Included by getModelFromHomology

20. aldehyde dehydrogenase (acetylaldehyde, NAD) (r_0174), EC 1.2.1.5
   acetaldehyde + H2O + NAD => acetate + 2 H+ + NADH  (mitochondrion)
   Genes: ODQ69191.1 or ODQ69510.1 or ODQ70419.1 or ODQ71777.1 or ODQ72007.1 or ODQ73381.1 or ODQ75322.1
   Note: Included by getModelFromHomology

21. acetyl-CoA synthetase (r_0113), EC 6.2.1.1
   acetate + ATP + coenzyme A => acetyl-CoA + AMP + diphosphate  (mitochondrion)
   Genes: ODQ74542.1
   Note: Included by getModelFromHomology

22. aldehyde dehydrogenase (acetylaldehyde, NADP) (r_0175), EC 1.2.1.5
   acetaldehyde + H2O + NADP(+) => acetate + 2 H+ + NADPH  (mitochondrion)
   Genes: ODQ69191.1 or ODQ69510.1 or ODQ70419.1 or ODQ71777.1 or ODQ72007.1 or ODQ73381.1 or ODQ75322.1
   Note: Included by getModelFromHomology

23. aldehyde dehydrogenase (indole-3-acetaldehyde, NAD) (r_0176), EC 1.2.1.5
   H2O + indol-3-ylacetaldehyde + NAD => 2 H+ + indole-3-acetate + NADH  (mitochondrion)
   Genes: ODQ69191.1 or ODQ69510.1 or ODQ70419.1 or ODQ71777.1 or ODQ72007.1 or ODQ73381.1 or ODQ75322.1
   Note: Included by getModelFromHomology

24. aldehyde dehydrogenase (indole-3-acetaldehyde, NADP) (r_0178), EC 1.2.1.5
   H2O + indol-3-ylacetaldehyde + NADP(+) => 2 H+ + indole-3-acetate + NADPH  (mitochondrion)
   Genes: ODQ69191.1 or ODQ69510.1 or ODQ70419.1 or ODQ71777.1 or ODQ72007.1 or ODQ73381.1 or ODQ75322.1
   Note: Included by getModelFromHomology

25. aldehyde dehydrogenase (isoamyl alcohol, NAD) (r_0180), EC 1.1.1.1
   3-methylbutanal + H+ + NADH => isoamylol + NAD  (mitochondrion)
   Genes: ODQ68773.1 or ODQ69736.1
   Note: Included by getModelFromHomology

26. aldehyde dehydrogenase (isobutyl alcohol, NAD) (r_0183), EC 1.1.1.1
   H+ + isobutyraldehyde + NADH => isobutanol + NAD  (mitochondrion)
   Genes: ODQ68773.1 or ODQ69736.1
   Note: Included by getModelFromHomology

27. aldehyde dehydrogenase (phenylacetaldehyde, NAD) (r_0185), EC 1.2.1.3
   H2O + NAD + phenylacetaldehyde => 2 H+ + NADH + phenylacetic acid  (cytoplasm)
   Genes: ODQ69191.1 or ODQ69510.1 or ODQ70419.1 or ODQ72007.1 or ODQ73381.1 or ODQ75322.1
   Note: Included by getModelFromHomology

28. aldehyde dehydrogenase (tryptophol, NAD) (r_0187), EC 1.1.1.1
   H+ + indol-3-ylacetaldehyde + NADH => NAD + tryptophol  (mitochondrion)
   Genes: ODQ68773.1 or ODQ69736.1
   Note: Included by getModelFromHomology

29. Aminobutyraldehyde dehydrogenase (r_0201), EC 1.2.1.5
   4-aminobutanal + H2O + NAD => gamma-aminobutyrate + 2 H+ + NADH  (mitochondrion)
   Genes: ODQ69191.1 or ODQ69510.1 or ODQ70419.1 or ODQ71777.1 or ODQ72007.1 or ODQ73381.1 or ODQ75322.1
   Note: Included by getModelFromHomology

30. D-fructose 1-phosphate D-glyceraldehyde-3-phosphate-lyase (r_0322), EC 4.1.2.13
   D-fructose 1-phosphate <=> D-glyceraldehyde + dihydroxyacetone phosphate  (cytoplasm)
   Genes: ODQ72705.1
   Note: Included by getModelFromHomology

31. fructose-bisphosphate aldolase (r_0450), EC 4.1.2.13
   D-fructose 1,6-bisphosphate <=> dihydroxyacetone phosphate + glyceraldehyde 3-phosphate  (cytoplasm)
   Genes: ODQ72705.1
   Note: Included by getModelFromHomology

32. sedoheptulose 1,7-bisphosphate D-glyceraldehyde-3-phosphate-lyase (r_0990), EC 4.1.2.13
   sedoheptulose 1,7-bisphosphate <=> D-erythrose 4-phosphate + dihydroxyacetone phosphate  (cytoplasm)
   Genes: ODQ72705.1
   Note: Included by getModelFromHomology

33. triose-phosphate isomerase (r_1054), EC 5.3.1.1
   dihydroxyacetone phosphate <=> glyceraldehyde 3-phosphate  (cytoplasm)
   Genes: ODQ69158.1 or ODQ69323.1
   Note: Included by getModelFromHomology

34. glyceraldehyde-3-phosphate dehydrogenase (r_0486), EC 1.2.1.12
   glyceraldehyde 3-phosphate + NAD + phosphate <=> 1,3-bisphospho-D-glycerate + H+ + NADH  (cytoplasm)
   Genes: ODQ75822.1
   Note: Included by getModelFromHomology

35. diphosphoglyceromutase (r_0356), EC 5.4.2.11
   1,3-bisphospho-D-glycerate <=> 2,3-bisphospho-D-glyceric acid + H+  (cytoplasm)
   Genes: ODQ73127.1
   Note: Identified by MENECO to produce biomass components

36. phosphoglycerate kinase (r_0892), EC 2.7.2.3
   1,3-bisphospho-D-glycerate + ADP <=> 3-phosphonato-D-glycerate(3-) + ATP  (cytoplasm)
   Genes: ODQ69690.1
   Note: Included by getModelFromHomology

37. phosphoglycerate mutase (r_0893), EC 5.4.2.11
   3-phosphonato-D-glycerate(3-) <=> 2-phospho-D-glyceric acid  (cytoplasm)
   Genes: ODQ73127.1 or ODQ76545.1
   Note: Identified by MENECO to produce biomass components

38. enolase (r_0366), EC 4.2.1.11
   2-phospho-D-glyceric acid <=> H2O + phosphoenolpyruvate  (cytoplasm)
   Genes: ODQ74427.1
   Note: Included by getModelFromHomology

39. pyruvate kinase (r_0962), EC 2.7.1.40
   ADP + H+ + phosphoenolpyruvate => ATP + pyruvate  (cytoplasm)
   Genes: ODQ76269.1
   Note: Included by getModelFromHomology

40. pyruvate decarboxylase (r_0959), EC 4.1.1.-, 4.1.1.1, 4.1.1.43, 4.1.1.74
   H+ + pyruvate => acetaldehyde + carbon dioxide  (cytoplasm)
   Genes: ODQ73413.1
   Note: Included by getModelFromHomology

41. acetaldehyde condensation (r_0095), EC 4.1.1.-, 4.1.1.1, 4.1.1.43, 4.1.1.74
   2 acetaldehyde => (R)-acetoin  (cytoplasm)
   Genes: ODQ73413.1
   Note: Included by getModelFromHomology

42. pyruvate decarboxylase (acetoin-forming) (r_0960), EC 4.1.1.-, 4.1.1.1, 4.1.1.43, 4.1.1.74
   acetaldehyde + H+ + pyruvate => (R)-acetoin + carbon dioxide  (cytoplasm)
   Genes: ODQ73413.1
   Note: Included by getModelFromHomology

43. alcohol dehydrogenase, (acetaldehyde to ethanol) (r_2115), EC 1.1.1.1
   acetaldehyde + H+ + NADH => ethanol + NAD  (cytoplasm)
   Genes: ODQ68773.1 or ODQ69736.1
   Note: Included by getModelFromHomology

44. alcohol dehydrogenase (ethanol to acetaldehyde) (r_0163), EC 1.1.1.1
   ethanol + NAD => acetaldehyde + H+ + NADH  (cytoplasm)
   Genes: ODQ68773.1 or ODQ69736.1
   Note: Included by getModelFromHomology

45. acetaldehyde dehydrogenase (r_2116), EC 1.2.1.3
   acetaldehyde + H2O + NAD => acetate + H+ + NADH  (cytoplasm)
   Genes: ODQ69191.1 or ODQ69510.1 or ODQ70419.1 or ODQ70788.1 or ODQ71777.1 or ODQ72007.1 or ODQ73381.1 or ODQ75322.1
   Note: Included by getModelFromHomology

46. formaldehyde dehydrogenase (r_0443), EC 1.1.1.-, 1.1.1.1, 1.1.1.284
   formaldehyde + glutathione + NAD => H+ + NADH + S-formylglutathione  (cytoplasm)
   Genes: ODQ73546.1
   Note: Included by getModelFromHomology

47. hexokinase (D-fructose:ATP) (r_0533), EC 2.7.1.1
   ATP + D-fructose => ADP + D-fructose 6-phosphate + H+  (cytoplasm)
   Genes: ODQ72957.1 or ODQ76220.1
   Note: Included by getModelFromHomology

48. glucose-6-phosphate isomerase (r_0467), EC 5.3.1.9
   D-glucose 6-phosphate <=> D-fructose 6-phosphate  (cytoplasm)
   Genes: ODQ75626.1
   Note: Included by getModelFromHomology

49. phosphofructokinase (r_0886), EC 2.7.1.11
   ATP + D-fructose 6-phosphate => ADP + D-fructose 1,6-bisphosphate + H+  (cytoplasm)
   Genes: ODQ68926.1
   Note: Included by getModelFromHomology

50. fructose-bisphosphatase (r_0449), EC 3.1.3.11
   D-fructose 1,6-bisphosphate + H2O => D-fructose 6-phosphate + phosphate  (cytoplasm)
   Genes: ODQ71522.1
   Note: Included by getModelFromHomology

51. hexokinase (D-glucose:ATP) (r_0534), EC 2.7.1.1, 2.7.1.2
   ATP + D-glucose => ADP + D-glucose 6-phosphate + H+  (cytoplasm)
   Genes: ODQ72957.1 or ODQ76220.1
   Note: Included by getModelFromHomology

52. phosphoglucomutase (r_0888), EC 5.4.2.2
   D-glucose 6-phosphate <=> D-glucose 1-phosphate  (cytoplasm)
   Genes: ODQ72706.1
   Note: Included by getModelFromHomology

53. hexokinase (D-mannose:ATP) (r_0535), EC 2.7.1.1
   ATP + D-mannose => ADP + D-mannose 6-phosphate + H+  (cytoplasm)
   Genes: ODQ72957.1 or ODQ76220.1
   Note: Included by getModelFromHomology

54. indole-3-pyruvate decarboxylase (r_0567), EC 4.1.1.-, 4.1.1.1, 4.1.1.43, 4.1.1.74
   H+ + indole-3-pyruvate => carbon dioxide + indol-3-ylacetaldehyde  (cytoplasm)
   Genes: ODQ73413.1
   Note: Included by getModelFromHomology

55. aldehyde dehydrogenase (tryptophol, NAD) (r_0186), EC 1.1.1.-, 1.1.1.1, 1.1.1.284
   H+ + indol-3-ylacetaldehyde + NADH => NAD + tryptophol  (cytoplasm)
   Genes: ODQ68773.1 or ODQ69736.1 or ODQ73546.1
   Note: Included by getModelFromHomology

56. phosphoenolpyruvate carboxykinase (r_0884), EC 4.1.1.49
   ATP + oxaloacetate => ADP + carbon dioxide + phosphoenolpyruvate  (cytoplasm)
   Genes: ODQ75488.1
   Note: Included by getModelFromHomology

57. phosphopentomutase (r_0907), EC 5.4.2.2, 5.4.2.7
   alpha-D-ribose 1-phosphate(2-) <=> ribose-5-phosphate  (cytoplasm)
   Genes: ODQ72706.1 or ODQ73134.1
   Note: Included by getModelFromHomology

58. pyruvate dehydrogenase (r_0961), EC 1.2.4.1, 1.8.1.4, 2.3.1.12
   coenzyme A + NAD + pyruvate => acetyl-CoA + carbon dioxide + NADH  (mitochondrion)
   Genes: ODQ70549.1 and ODQ74985.1 and ODQ76554.1 and ODQ71639.1 and ODQ75009.1
   Note: Included by getModelFromHomology

59. UDPglucose 4-epimerase (r_1070), EC 5.1.3.2, 5.1.3.3
   UDP-D-glucose <=> UDP-D-galactose  (cytoplasm)
   Genes: ODQ69622.1
   Note: Included by getModelFromHomology

60. glycine-cleavage complex (lipoamide) (r_0505), EC 1.2.4.2, 1.4.4.2, 1.8.1.4, 2.1.2.10, 2.3.1.61
   dihydrolipoamide + NAD => H+ + lipoamide + NADH  (mitochondrion)
   Genes: (ODQ72966.1 and ODQ76554.1 and ODQ74141.1) or (ODQ72966.1 and ODQ76554.1 and ODQ74141.1) or ODQ74141.1
   Note: Included by getModelFromHomology

61. oxoglutarate dehydrogenase (lipoamide) (r_0832), EC 1.2.4.2, 1.8.1.4, 2.3.1.61
   2-oxoglutarate + H+ + lipoamide => carbon dioxide + S(8)-succinyldihydrolipoamide  (mitochondrion)
   Genes: ODQ72966.1 and ODQ76554.1 and ODQ74141.1
   Note: Included by getModelFromHomology

62. oxoglutarate dehydrogenase (dihydrolipoamide S-succinyltransferase) (r_0831), EC 1.2.4.2, 1.8.1.4, 2.3.1.61
   coenzyme A + S(8)-succinyldihydrolipoamide => dihydrolipoamide + succinyl-CoA  (mitochondrion)
   Genes: ODQ72966.1 and ODQ76554.1 and ODQ74141.1
   Note: Included by getModelFromHomology

63. phosphofructokinase (s7p) (r_0887), EC 2.7.1.11
   ATP + sedoheptulose 7-phosphate => ADP + H+ + sedoheptulose 1,7-bisphosphate  (cytoplasm)
   Genes: ODQ68926.1
   Note: Included by getModelFromHomology

64. sedoheptulose bisphosphatase (r_2126), EC 3.1.3.37
   sedoheptulose 1,7-bisphosphate => phosphate + sedoheptulose 7-phosphate  (cytoplasm)
   Genes: ODQ74911.1
   Note: Included by getModelFromHomology

Genes: ODQ73413.1, ODQ74542.1, ODQ68773.1, ODQ69736.1, ODQ73546.1, ODQ68886.1, ODQ69053.1, ODQ69668.1, ODQ70211.1, ODQ70217.1, ODQ70557.1, ODQ70901.1, ODQ71050.1, ODQ71243.1, ODQ71493.1, ODQ71580.1, ODQ72826.1, ODQ73518.1, ODQ74579.1, ODQ75295.1, ODQ76080.1, ODQ69191.1, ODQ69510.1, ODQ70419.1, ODQ70788.1, ODQ72007.1, ODQ73381.1, ODQ75322.1, ODQ71777.1, ODQ72705.1, ODQ73127.1, ODQ74427.1, ODQ71522.1, ODQ75626.1, ODQ75822.1, ODQ72966.1, ODQ76554.1, ODQ74141.1, ODQ72957.1, ODQ76220.1, ODQ75488.1, ODQ68926.1, ODQ72706.1, ODQ69690.1, ODQ76545.1, ODQ73134.1, ODQ70549.1, ODQ74985.1, ODQ71639.1, ODQ75009.1, ODQ76269.1, ODQ69158.1, ODQ69323.1, ODQ69622.1, ODQ74911.1